One subsystem of Path2Models BMID000000142623, a genome-scale metabolic model of Staphylococcus aureus subsp. aureus T0131: 1 reaction and 1 gene.
The model assigns no subsystems; reactions are grouped by the KEGG pathway of their KEGG reaction, so a group may be only a fragment of its pathway. Arrows are two-way because the pipeline did not curate directions.

- chorismate(2-) <=> isochorismate(2-) in the intracellular. chorismate hydroxymutase (EC 5.4.4.2, 5.4.99.6), encoded by SAT0131_01077.

Subsystem: Biosynthesis of siderophore group nonribosomal peptides